A KEGG organism pathway
Organism: Staphylococcus aureus subsp. aureus 6850 (MSSA) (Prokaryotes > Bacteria > Bacilli > Staphylococcus)
Derived from the reference map by orthology, which does not show that the pathway is active here.

[Genes]
- mfd (RSAU_000442): transcription-repair coupling factor [K03723; EC 5.6.2.4]
- uvrA (RSAU_000734): excinuclease ABC subunit A [K03701]
- uvrB (RSAU_000733): exinuclease ABC subunit B [K03702]
- uvrC (RSAU_001030): Uvr ABC system protein C [K03703]
- pcrA (RSAU_001792): DNA helicase PcrA, ATP-dependent [K03657; EC 5.6.2.4]
- polA (RSAU_001548): DNA polymerase I [K02335; EC 2.7.7.7]
- ligA (RSAU_001791): DNA ligase, NAD-dependent [K01972; EC 6.5.1.2]

This pathway is Nucleotide excision repair - Staphylococcus aureus subsp. aureus 6850 (MSSA).
KEGG pathway saue03420
Class: Genetic Information Processing > Replication and repair
